Reactions with no subsystem in Corynebacterium glutamicum
Subsystem of Corynebacterium glutamicum (jmcamza/biotech-strains-gems), a genome-scale metabolic model of Corynebacterium glutamicum. It holds 13 reactions and 9 genes.

1. Alcohol dehydrogenase (propanol), EC 1.1.1.202
   NAD+ + 1-Propanol ⇌ H+ + NADH + Propanal  (cytosol)
   Genes: WP_038586560.1

2. Arsenate reductase (thioredoxin), EC 1.20.4.4
   Arsenate + Reduced thioredoxin → Arsenite + H2O + Oxidized thioredoxin  (cytosol)
   Genes: WP_038584125.1

3. Cystathionine b synthase
   L-Homocysteine + L-Serine → H2O + L Cystathionine  (cytosol)

4. Cystathionine g lyase
   H2O + L Cystathionine → 2-Oxobutanoate + L-Cysteine + Ammonium  (cytosol)
   Genes: WP_038586078.1

5. SCYSSL
   2 Reduced glutathione + S-Sulfo-L-cysteine ⇌ L-Cysteine + Oxidized glutathione + H+ + Sulfite  (cytosol)

6. Biomass reaction
   0.000223 10-Formyltetrahydrofolate + 0.513689 L-Alanine + 0.000223 S-Adenosyl-L-methionine + 0.295792 L-Arginine + 0.241055 L-Asparagine + 0.241055 L-Aspartate + 54.1248 ATP + 0.005205 Calcium + 0.005205 Chloride + 0.000576 CoA + 0.0001 Co2+ + 0.133508 CTP + 0.000709 Cu2+ + 0.09158 L-Cysteine + 0.026166 DATP + 0.027017 DCTP + 0.027017 DGTP + 0.026166 DTTP + 0.000223 FAD + 0.006715 Fe2+ + 0.007808 Fe3+ + 0.26316 L-Glutamine + 0.26316 L-Glutamate + 0.612638 Glycine + 0.001 Glycerol teichoic acid n45 unlinked unsubstituted + 0.001 Glycerol teichoic acid n45 unlinked D ala substituted + 0.001 Glycerol teichoic acid n45 unlinked glucose substituted + 0.215096 GTP + 48.6015 H2O + 0.094738 L-Histidine + 0.290529 L-Isoleucine + 0.195193 Potassium + 0.450531 L-Leucine + 5e-05 Lipoteichoic acid n24 linked glucose substituted + 5e-05 Lipoteichoic acid n24 linked N acetyl D glucosamine + 5e-05 Lipoteichoic acid n24 linked D alanine substituted + 5e-05 Lipoteichoic acid n24 linked unsubstituted + 0.343161 L-Lysine + 0.153686 L-Methionine + 0.008675 Magnesium + 0.000223 5,10-Methylenetetrahydrofolate + 0.000691 Mn2+ + 0.0001 Menaquinol 8 + 0.001831 NAD+ + 0.000447 NADP+ + 0.01 Peptidoglycan subunit of Bacillus subtilis + 0.185265 L-Phenylalanine + 0.221055 L-Proline + 0.000223 Pyridoxal 5'-phosphate + 0.000223 Riboflavin + 0.215792 L-Serine + 0.004338 Sulfate + 0.000223 5,6,7,8-Tetrahydrofolate + 0.000223 Thiamine diphosphate + 0.253687 L-Threonine + 0.056843 L-Tryptophan + 0.137896 L-Tyrosine + 0.144104 UTP + 0.423162 L-Valine + 0.000341 Zinc → 53.95 ADP + 53.95 H+ + 53.9457 Phosphate + 0.773903 Diphosphate  (cytosol)

7. 3 hydroxyacyl CoA dehydratase  3 hydroxydodecanoyl CoA
   (S)-3-Hydroxydodecanoyl-CoA ⇌ H2O + Trans Dodec 2 enoyl CoA  (cytosol)
   Genes: WP_038582752.1 or WP_038582758.1

8. Carboxylic acid dissociation
   H+ + Bicarbonate ⇌ Carbonic acid  (cytosol)

9. 3 hydroxyacyl CoA dehydrogenase  acetoacetyl CoA
   Acetoacetyl-CoA + H+ + NADH ⇌ NAD+ + S 3 Hydroxybutyryl CoA  (cytosol)
   Genes: WP_038582761.1

10. 3 hydroxyacyl CoA dehydratase  3 hydroxybutanoyl CoA
   S 3 Hydroxybutyryl CoA ⇌ Crotonoyl-CoA + H2O  (cytosol)
   Genes: WP_038582752.1 or WP_038582758.1

11. Acetohydroxy acid isomeroreductase, EC 1.1.1.86
   (S)-2-Acetolactate + H+ + NADPH → (R)-2,3-Dihydroxy-3-methylbutanoate + NADP+  (cytosol)
   Genes: WP_003854117.1

12. Phosphoglycerate mutase, EC 5.4.2.12
   3-Phospho-D-glycerate ⇌ D-Glycerate 2-phosphate  (cytosol)
   Genes: WP_003859329.1

13. PPGKr, EC 3.1.3.9
   D-Glucose 6-phosphate + H2O → D-Glucose + Phosphate  (cytosol)
   Genes: WP_011014747.1

Genes: WP_038586560.1, WP_038584125.1, WP_038586078.1, WP_038582752.1, WP_038582758.1, WP_038582761.1, WP_003854117.1, WP_003859329.1, WP_011014747.1